One subsystem of filtered-Reactions.tbl (DriesClose/Validation-PaRMMoSaHN), a genome-scale metabolic model of an organism or community that the file does not name: 13 reactions and 2 genes.

- NADP + R-3-hydroxypalmitoyl-acyl-carrierprotein- <-> H+ + NADPH + 3-oxohexadecanoyl-acp in the cytosol. (3R)-3-Hydroxypalmitoyl-[acyl-carrier-protein]:NADP+ oxidoreductase (EC 1.1.1.100), encoded by NOEMGP_14435.
- NADP + D-3-Hydroxyhexanoyl-[acp] <-> H+ + NADPH + 3-Oxohexanoyl-[acp] in the cytosol. (3R)-3-Hydroxyhexanoyl-[acyl-carrier-protein]:NADP+ oxidoreductase (EC 1.1.1.100), encoded by NOEMGP_14435.
- H+ + NADPH + 3-oxodecanoyl-acp -> NADP + (R)-3-Hydroxydecanoyl-[acyl-carrier protein] in the cytosol. (3R)-3-Hydroxydecanoyl-[acyl-carrier-protein]:NADP+ oxidoreductase (EC 1.1.1.100), encoded by NOEMGP_14435.
- NADP + (R)-3-Hydroxybutanoyl-[acyl-carrier protein] <-> H+ + NADPH + Acetoacetyl-ACP in the cytosol. (3R)-3-Hydroxybutanoyl-[acyl-carrier protein]:NADP+ oxidoreductase (EC 1.1.1.100), encoded by NOEMGP_14435.
- NADP + D-3-Hydroxydodecanoyl-[acp] <-> H+ + NADPH + 3-oxododecanoyl-acp in the cytosol. (3R)-3-Hydroxydodecanoyl-[acyl-carrier-protein]:NADP+ oxidoreductase (EC 1.1.1.100), encoded by NOEMGP_14435.
- NADP + (R)-3-Hydroxyoctanoyl-[acyl-carrier protein] <-> H+ + NADPH + 3-oxooctanoyl-acp in the cytosol. (3R)-3-Hydroxyoctanoyl-[acyl-carrier-protein]:NADP+ oxidoreductase (EC 1.1.1.100), encoded by NOEMGP_14435.
- NADP + HMA <-> H+ + NADPH + 3-oxotetradecanoyl-acp in the cytosol. (3R)-3-Hydroxytetradecanoyl-[acyl-carrier-protein]:NADP+ oxidoreductase (EC 1.1.1.100), encoded by NOEMGP_14435.
- H2O + Dodecanoyl-ACP -> H+ + ACP + ddca in the cytosol. Dodecanoyl-[acyl-carrier-protein] hydrolase (EC 3.1.2.21), encoded by NOEMGP_01235.
- H+ + NADPH + 3-oxo-cis-dodec-5-enoyl-[acyl-carrier protein] <-> NADP + (R)-3-hydroxy-cis-dodec-5-enoyl-[acyl-carrier protein] in the cytosol. 3-oxoacyl-[acyl-carrier-protein] reductase (n-C12:1) (EC 1.1.1.100), encoded by NOEMGP_14435.
- H+ + NADPH + 3-oxo-cis-myristol-7-eoyl-[acyl-carrier protein] <-> NADP + (R)-3-hydroxy-cis-myristol-7-eoyl-[acyl-carrier protein] in the cytosol. 3-oxoacyl-[acyl-carrier-protein] reductase (n-C14:1) (EC 1.1.1.100), encoded by NOEMGP_14435.
- H+ + NADPH + 3-oxo-cis-palm-9-eoyl-[acyl-carrier protein] <-> NADP + (R)-3-hydroxy-cis-palm-9-eoyl-[acyl-carrier protein] in the cytosol. 3-oxoacyl-[acyl-carrier-protein] reductase (n-C16:1) (EC 1.1.1.100), encoded by NOEMGP_14435.
- H+ + NADPH + 3-Oxooctadecanoyl-[acyl-carrier protein] <-> NADP + R-3-Hydroxyoctadecanoyl-acyl-carrierprotein- in the cytosol. 3-oxoacyl-[acyl-carrier-protein] reductase (n-C18:0) (EC 1.1.1.100), encoded by NOEMGP_14435.
- H+ + NADPH + 3-oxo-cis-vacc-11-enoyl-[acyl-carrier protein] <-> NADP + (R)-3-hydroxy-cis-vacc-11-enoyl-[acyl-carrier protein] in the cytosol. 3-oxoacyl-[acyl-carrier-protein] reductase (n-C18:1) (EC 1.1.1.100), encoded by NOEMGP_14435.

Subsystem: tetradecanoate biosynthesis (mitochondria)